One subsystem of blankName (saracardoso/Metabolic_Models), a genome-scale metabolic model of Homo sapiens: 63 reactions and 99 genes.

1. MAR06632, EC 1.1.1.300
   NADP+ + retinol → H+ + NADPH + retinal  (endoplasmic reticulum)
   Genes: RDH11 or DHRS9 or RDH8 or RDH10 or RDH12 or DHRS3 Closed in the default model.

2. MAR06647, EC 1.2.1.36
   H2O + NAD+ + retinal → 2 H+ + NADH + retinoate  (endoplasmic reticulum)
   Genes: ALDH1A2 or ALDH1A1 Closed in the default model.

3. MAR06658, EC 1.14.14.1
   H+ + NADPH + O2 + retinoate → 18-hydroxy-all-trans-retinoate + H2O + NADP+  (endoplasmic reticulum)
   Genes: CYP3A43 or CYP2D6 or CYP3A5 or CYP2C18 or CYP2E1 or CYP2J2 or CYP19A1 or CYP1B1 or CYP2C9 or CYP2C8 or CYP1A1 or CYP1A2 or CYP4B1 or CYP2U1 or CYP3A4 or CYP3A7 or CYP2C19 or CYP2S1 or CYP4F11 or CYP4Z1 or CYP4F12 or CYP4X1 or CYP4F8 or CYP2B6 or CYP2F1 or CYP2A13 or CYP2A7 or CYP2A6
   Evidence: PMID 12091498, 10823918

4. MAR06660
   9-cis-retinoate ⇌ retinoate  (endoplasmic reticulum)
   Evidence: PMID 9647871

5. MAR06662
   13-cis-retinoate ⇌ retinoate  (endoplasmic reticulum)
   Evidence: PMID 9647871

6. MAR06701, EC 1.14.-.-
   H+ + NADPH + O2 + retinoate → 4-hydroxy-all-trans-retinoate + H2O + NADP+  (endoplasmic reticulum)
   Genes: CYP26A1

7. MAR06703, EC 1.14.-.-
   4-hydroxy-all-trans-retinoate + H+ + NADPH + O2 → 4-oxo-all-trans-retinoate + 2 H2O + NADP+  (endoplasmic reticulum)
   Genes: CYP26B1

8. MAR08713, EC 2.4.1.17
   retinoate + UDP-glucuronate → retinoyl-glucuronide + UDP  (endoplasmic reticulum)
   Genes: UGT1A1 or UGT1A8 or UGT1A10

9. MAR06649, EC 1.14.14.1
   H+ + NADPH + O2 + retinal → 4-OH-retinal + H2O + NADP+  (endoplasmic reticulum)
   Genes: CYP1A2
   Evidence: PMID 9647871

10. MAR06650
   retinal → 9-cis-retinal  (endoplasmic reticulum)
   Genes: RBP2 or RBP1
   Evidence: PMID 9647871 Closed in the default model.

11. MAR06652, EC 1.2.1.36
   9-cis-retinal + H2O + NAD+ ⇌ 9-cis-retinoate + 2 H+ + NADH  (endoplasmic reticulum)
   Genes: ALDH1A2 or ALDH1A1
   Evidence: PMID 11007799, 11279029, 10559215

12. MAR06665, EC 1.14.-.-
   9-cis-retinoate + NADPH + O2 → 4-oxo-9-cis-retinoate + H+ + H2O + NADP+  (endoplasmic reticulum)
   Genes: CYP26B1
   Evidence: PMID 12091498, 10823918

13. MAR06669, EC 2.4.1.17
   4-oxo-9-cis-retinoate + UDP-glucuronate → 4-oxo-9-cis-retinoyl-beta-glucuronide + UDP  (endoplasmic reticulum)
   Genes: UGT2B10 or UGT2A3 or UGT2B28 or UGT3A1 or UGT2B4 or UGT1A6 or UGT3A2 or UGT2B7 or UGT2A1 or UGT2B15 or UGT2B17 or UGT2B11 or UGT1A5 or UGT1A9 or UGT1A1 or UGT1A8 or UGT1A10 or UGT1A3 or UGT1A7 or UGT1A4
   Evidence: PMID 8295481

14. MAR06654, EC 1.14.14.1
   9-cis-retinal + H+ + NADPH + O2 → 4-OH-9-cis-retinal + H2O + NADP+  (endoplasmic reticulum)
   Genes: CYP1A2
   Evidence: PMID 9647871

15. MAR06656, EC 1.14.14.1
   4-OH-9-cis-retinal + H+ + NADPH + O2 → 4-oxo-9-cis-retinal + 2 H2O + NADP+  (endoplasmic reticulum)
   Genes: CYP1A2

16. MAR06673
   13-cis-retinal ⇌ retinal  (endoplasmic reticulum)
   Evidence: PMID 9647871

17. MAR06633, EC 1.1.1.1, 1.1.1.105
   NAD+ + retinol → H+ + NADH + retinal  (endoplasmic reticulum)
   Genes: HSD17B6 or RDH5 or ADHFE1 or SDR16C5 or ADH6 or ADH1A or ADH7 or ADH1B or ADH5 or ADH4 or ADH1C Closed in the default model.

18. MAR06636, EC 3.1.1.1, 3.1.1.3
   H2O + retinyl-ester → H+ + retinol + fatty acid pool  (cytosol)
   Genes: PNPLA4 or LIPE or PNPLA3 or LIPG or AADAC or DAGLA or RBP4 or CES5A or DAGLB or LIPC or CEL or CES3 or CES2 or PNLIP or PNPLA2 or LIPF or PNLIPRP1 or CES1 or PNLIPRP3 or PNLIPRP2 Closed in the default model.

19. MAR06630, EC 1.1.1.300
   NADP+ + retinol → H+ + NADPH + retinal  (cytosol)
   Genes: RDH11 or DHRS9 or RDH8 or RDH10 or RDH12 or DHRS3 Closed in the default model.

20. MAR06646, EC 1.2.1.36
   H2O + NAD+ + retinal → 2 H+ + NADH + retinoate  (cytosol)
   Genes: ALDH1A2 or ALDH1A1 Closed in the default model.

21. MAR06657, EC 1.14.14.1
   H+ + NADPH + O2 + retinoate → 18-hydroxy-all-trans-retinoate + H2O + NADP+  (cytosol)
   Genes: CYP3A43 or CYP2D6 or CYP3A5 or CYP2C18 or CYP2E1 or CYP2J2 or CYP19A1 or CYP1B1 or CYP2C9 or CYP2C8 or CYP1A1 or CYP1A2 or CYP4B1 or CYP2U1 or CYP3A4 or CYP3A7 or CYP2C19 or CYP2S1 or CYP4F11 or CYP4Z1 or CYP4F12 or CYP4X1 or CYP4F8 or CYP2B6 or CYP2F1 or CYP2A13 or CYP2A7 or CYP2A6
   Evidence: PMID 12091498, 10823918

22. MAR06659
   9-cis-retinoate ⇌ retinoate  (cytosol)
   Evidence: PMID 9647871

23. MAR06661
   13-cis-retinoate ⇌ retinoate  (cytosol)
   Genes: GSTM1
   Evidence: PMID 9647871

24. MAR06700, EC 1.14.-.-
   H+ + NADPH + O2 + retinoate → 4-hydroxy-all-trans-retinoate + H2O + NADP+  (cytosol)
   Genes: CYP26A1

25. MAR06702, EC 1.14.-.-
   4-hydroxy-all-trans-retinoate + H+ + NADPH + O2 → 4-oxo-all-trans-retinoate + 2 H2O + NADP+  (cytosol)
   Genes: CYP26B1

26. MAR08698
   2 H+ + NADPH + retinoate → H2O + NADP+ + retinal  (cytosol) Closed in the default model.

27. MAR06648, EC 1.14.14.1
   H+ + NADPH + O2 + retinal → 4-OH-retinal + H2O + NADP+  (cytosol)
   Genes: CYP1A2
   Evidence: PMID 9647871

28. MAR06651
   retinal → 11-cis-retinal  (cytosol)
   Genes: RBP2 or RBP1

29. MAR06638, EC 1.1.1.105
   11-cis-retinal + H+ + NADH → 11-cis-retinol + NAD+  (cytosol)
   Genes: HSD17B6 or RDH5 or RDH16 or RLBP1 or DHRS4 or SDR16C5 or DHRS4L2 or RBP3 Closed in the default model.

30. MAR08711
   11-cis-retinol ⇌ retinol  (cytosol)

31. MAR06631, EC 1.1.1.1, 1.1.1.105
   NAD+ + retinol → H+ + NADH + retinal  (cytosol)
   Genes: HSD17B6 or RDH5 or ADHFE1 or SDR16C5 or ADH6 or ADH1A or ADH7 or ADH1B or ADH5 or ADH4 or ADH1C Closed in the default model.

32. MAR06690
   APE + H+ + H2O ⇌ PE-LD pool + retinal  (cytosol)

33. MAR06691
   A2PE-H2 + H2O ⇌ APE + H+ + retinal  (cytosol)

34. MAR06634, EC 1.14.-.-
   NADPH + O2 + retinol → 4-oxoretinol + H+ + H2O + NADP+  (cytosol)
   Genes: CYP26A1

35. MAR06641, EC 1.14.-.-
   H+ + NADPH + O2 + retinol → 4-hydroxyvitamin A1 + H2O + NADP+  (cytosol)
   Genes: CYP26B1
   Evidence: PMID 9581846

36. MAR06643
   retinol → 9-cis-retinol  (cytosol)
   Genes: RBP2 or RBP1

37. MAR06645
   retinol → 13-cis-retinol  (cytosol)
   Genes: RBP2 or RBP1

38. MAR08710, EC 1.1.1.315
   13-cis-retinal + H+ + NADH ⇌ 13-cis-retinol + NAD+  (cytosol)
   Genes: RDH5

39. MAR08709, EC 1.1.1.105
   11-cis-retinal + H+ + NADPH → 11-cis-retinol + NADP+  (cytosol)
   Genes: HSD17B6 or RDH5 or RDH16 or RLBP1 or DHRS4 or SDR16C5 or DHRS4L2 or RBP3 Closed in the default model.

40. MAR08700
   H+ + NADPH + O2 + retinoate → 4-hydroxyretinoic acid + H2O + NADP+  (cytosol)
   Genes: CYP2J2 or CYP2C9 or CYP2C8 Closed in the default model.

41. MAR06637, EC 3.1.1.64
   H2O + retinyl-ester → 11-cis-retinol + H+ + fatty acid pool  (cytosol)
   Genes: RPE65 Closed in the default model.

42. MAR06642, EC 1.14.-.-
   H+ + NADPH + O2 + retinol → 4-hydroxyvitamin A1 + H2O + NADP+  (endoplasmic reticulum)
   Genes: CYP26B1
   Evidence: PMID 9581846

43. MAR06644, EC 1.1.1.105
   9-cis-retinal + H+ + NADH → 9-cis-retinol + NAD+  (cytosol)
   Genes: HSD17B6 or RDH5 or RDH16 or RLBP1 or DHRS4 or SDR16C5 or DHRS4L2 or RBP3 Closed in the default model.

44. MAR06653, EC 1.14.14.1
   9-cis-retinal + H+ + NADPH + O2 → 4-OH-9-cis-retinal + H2O + NADP+  (cytosol)
   Genes: CYP1A2
   Evidence: PMID 9647871 Closed in the default model.

45. MAR06655, EC 1.14.14.1
   4-OH-9-cis-retinal + H+ + NADPH + O2 → 4-oxo-9-cis-retinal + 2 H2O + NADP+  (cytosol)
   Genes: CYP1A2

46. MAR06664, EC 1.14.-.-
   9-cis-retinoate + NADPH + O2 → 4-oxo-9-cis-retinoate + H+ + H2O + NADP+  (cytosol)
   Genes: CYP26B1
   Evidence: PMID 12091498, 10823918

47. MAR06668, EC 2.4.1.17
   4-oxo-9-cis-retinoate + UDP-glucuronate ⇌ 4-oxo-9-cis-retinoyl-beta-glucuronide + UDP  (cytosol)
   Genes: UGT2B10 or UGT2A3 or UGT2B28 or UGT3A1 or UGT2B4 or UGT1A6 or UGT3A2 or UGT2B7 or UGT2A1 or UGT2B15 or UGT2B17 or UGT2B11 or UGT1A5 or UGT1A9 or UGT1A1 or UGT1A8 or UGT1A10 or UGT1A3 or UGT1A7 or UGT1A4
   Evidence: PMID 8295481

48. MAR06672
   13-cis-retinal → retinal  (cytosol)
   Evidence: PMID 9647871 Closed in the default model.

49. MAR06674, EC 1.2.1.36
   13-cis-retinal + H2O + NAD+ → 2 H+ + NADH + retinoate  (endoplasmic reticulum)
   Genes: ALDH1A2 or ALDH1A1
   Evidence: PMID 10559215 Closed in the default model.

50. MAR06675, EC 1.2.1.36
   13-cis-retinal + H2O + NAD+ ⇌ 13-cis-retinoate + 2 H+ + NADH  (cytosol)
   Genes: ALDH1A2 or ALDH1A1
   Evidence: PMID 10559215, 11007799

51. MAR06679, EC 2.4.1.17
   13-cis-retinoate + UDP-glucuronate → 13-cis-retinoyl-glucuronide + UDP  (cytosol)
   Genes: UGT2B10 or UGT2A3 or UGT2B28 or UGT3A1 or UGT2B4 or UGT1A6 or UGT3A2 or UGT2B7 or UGT2A1 or UGT2B15 or UGT2B17 or UGT2B11 or UGT1A5 or UGT1A9 or UGT1A1 or UGT1A8 or UGT1A10 or UGT1A3 or UGT1A7 or UGT1A4
   Evidence: PMID 10702251

52. MAR06687, EC 1.14.-.-
   13-cis-retinoate + H+ + NADPH + O2 → 5,8-epoxy-13-cis-retinoate + H2O + NADP+  (cytosol)
   Genes: CYP26B1
   Evidence: PMID 11221542

53. MAR06676, EC 1.2.1.36
   13-cis-retinal + H2O + NAD+ ⇌ 13-cis-retinoate + 2 H+ + NADH  (endoplasmic reticulum)
   Genes: ALDH1A2 or ALDH1A1
   Evidence: PMID 10559215, 11007799

54. MAR06680, EC 2.4.1.17
   13-cis-retinoate + UDP-glucuronate → 13-cis-retinoyl-beta-D-glucuronide + UDP  (endoplasmic reticulum)
   Genes: UGT2B10 or UGT2A3 or UGT2B28 or UGT3A1 or UGT2B4 or UGT1A6 or UGT3A2 or UGT2B7 or UGT2A1 or UGT2B15 or UGT2B17 or UGT2B11 or UGT1A5 or UGT1A9 or UGT1A1 or UGT1A8 or UGT1A10 or UGT1A3 or UGT1A7 or UGT1A4
   Evidence: PMID 10702251

55. MAR06682, EC 1.14.-.-
   13-cis-retinoate + H+ + NADPH + O2 → 4-oxo-13-cis-retinoate + H2O + NADP+  (endoplasmic reticulum)
   Genes: CYP26B1
   Evidence: PMID 12091498, 10823918

56. MAR08717, EC 2.4.1.17
   13-cis-retinoate + UDP-glucuronate → 13-cis-retinoyl-glucuronide + UDP  (endoplasmic reticulum)
   Genes: UGT1A1 or UGT1A8 or UGT1A10 Closed in the default model.

57. MAR06677, EC 1.14.-.-
   13-cis-retinal + H+ + NADPH + O2 → 4-OH-13-cis-retinal + H2O + NADP+  (cytosol)
   Genes: CYP26A1
   Evidence: PMID 9647871

58. MAR06678, EC 1.14.-.-
   13-cis-retinal + H+ + NADPH + O2 → 4-OH-13-cis-retinal + H2O + NADP+  (endoplasmic reticulum)
   Genes: CYP26A1
   Evidence: PMID 9647871

59. MAR06692
   A2PE-H2 + FAD ⇌ A2PE + FADH2  (cytosol)

60. MAR06693
   A2PE + H2O ⇌ H+ + N-retinylidene-N-retinylethanolamine + phosphatidate-LD-PE pool  (cytosol)

61. MAR08697, EC 3.1.6.14
   beta-carotene + O2 → 2 retinal  (cytosol)
   Genes: BCO1

62. MAR08699
   13-cis-retinal + H2O + NADP+ → 13-cis-retinoate + 2 H+ + NADPH  (cytosol) Closed in the default model.

63. MAR08702
   9-cis-retinal → retinal  (cytosol) Closed in the default model.

Genes: RDH11, DHRS9, RDH8, RDH10, RDH12, DHRS3, HSD17B6, RDH5, ADHFE1, SDR16C5, ADH6, ADH1A, ADH7, ADH1B, ADH5, ADH4, ADH1C, CYP26A1, PNPLA4, LIPE, PNPLA3, LIPG, AADAC, DAGLA, RBP4, CES5A, DAGLB, LIPC, CEL, CES3, CES2, PNLIP, PNPLA2, LIPF, PNLIPRP1, CES1, PNLIPRP3, PNLIPRP2, RPE65, RDH16, RLBP1, DHRS4, DHRS4L2, RBP3, CYP26B1, RBP2, RBP1, ALDH1A2, ALDH1A1, CYP1A2, CYP3A43, CYP2D6, CYP3A5, CYP2C18, CYP2E1, CYP2J2, CYP19A1, CYP1B1, CYP2C9, CYP2C8, CYP1A1, CYP4B1, CYP2U1, CYP3A4, CYP3A7, CYP2C19, CYP2S1, CYP4F11, CYP4Z1, CYP4F12, CYP4X1, CYP4F8, CYP2B6, CYP2F1, CYP2A13, CYP2A7, CYP2A6, GSTM1, UGT2B10, UGT2A3, UGT2B28, UGT3A1, UGT2B4, UGT1A6, UGT3A2, UGT2B7, UGT2A1, UGT2B15, UGT2B17, UGT2B11, UGT1A5, UGT1A9, UGT1A1, UGT1A8, UGT1A10, UGT1A3, UGT1A7, UGT1A4, BCO1

Subsystem: Retinol metabolism